1395589.3 (emmamglass/PATHGENN): Limonene and pinene degradation
Organism: Leptospira interrogans serovar Linhai str. 56609
3 reactions and 5 genes.
The model file names no subsystems; reactions are grouped by the subsystem or pathway that their identifiers have in BiGG, VMH, KEGG or MetaCyc, so a group may be only a fragment of its pathway.
Gene identifiers with a prefix, such as lis:LIL_10573, appear to be sequence matches in KEGG and can belong to other species.

reaction | equation | compartment | EC | gene rule | PMID
rxn04274_c: cis-2-Methyl-5-isopropylhexa-2,5-dienoyl-CoA hydro-lyase | cis-2-Methyl-5-isopropylhexa-2,5-dienoyl-CoA + H2O ⇌ 3-Hydroxy-2,6-dimethyl-5-methylene-heptanoyl-CoA | cytosol | 4.2.1.17 | lis:LIL_10573 or lie:LIF_A2699 or lil:LA_1032 | -
rxn04275_c: trans-2-Methyl-5-isopropylhexa-2,5-dienoyl-CoA hydro-lyase | trans-2-Methyl-5-isopropylhexa-2,5-dienoyl-CoA + H2O ⇌ 3-Hydroxy-2,6-dimethyl-5-methylene-heptanoyl-CoA | cytosol | 4.2.1.17 | lis:LIL_10573 or lie:LIF_A2699 or lil:LA_1032 | -
rxn04234_c: Aldehyde:NAD+ oxidoreductase | Perillaldehyde + H2O + NAD ⇌ Perillic acid + NADH + 2 H+ | cytosol | 1.2.1.3 | lic:LIC_12761 or sld:T261_0279 | -

Genes: lis:LIL_10573, lie:LIF_A2699, lil:LA_1032, lic:LIC_12761, sld:T261_0279